Vitamin B12 metabolism in Escherichia coli KTE25
Subsystem of AGORA2 Escherichia coli KTE25, a genome-scale metabolic model of Escherichia coli KTE25, version 2.01. It holds 21 reactions and 15 genes.

- adenosyl-cobyric acid + 1-Aminopropan-2-ol + ATP → Adenosyl cobinamide + ADP + H+ + phosphate in the cytosol. adenosylcobinamide-phosphate synthase (EC 6.3.1.10), encoded by 1169344.3.1901.peg. MetaNetX MNXR81553.
- Adenosyl cobinamide + ATP → Adenosyl cobinamide phosphate + ADP + H+ in the cytosol. Adenosyl cobinamide kinase (EC 2.7.1.156), encoded by WEI_RS09960 or (WEI_RS19370 or WP_001523939.1). MetaNetX MNXR81559.
- Adenosyl cobinamide phosphate + GTP + H+ → Adenosine-GDP-cobinamide + Diphosphate in the cytosol. Adenosyl cobinamide phosphate guanyltransferase (EC 2.7.1.156), encoded by 1169344.3.2792_35.peg. MetaNetX MNXR356.
- Adenosine-GDP-cobinamide + N1-(alpha-D-ribosyl)-5,6-dimethylbenzimidazole → Adenosylcobalamin + GMP + H+ in the cytosol. Adenosylcobalamin 5-phosphate synthase (EC 3.1.3.73), encoded by 1169344.3.2791_37.peg. MetaNetX MNXR81563.
- ATP + Cob(I)alamin + H+ ⇌ Adenosylcobalamin + triphosphate(5-) in the cytosol. cob(I)alamin adenosyltransferase (EC 2.5.1.17), no gene assigned. MetaNetX MNXR81874.
- ATP + Cobinamide + H+ ⇌ Adenosyl cobinamide + triphosphate(5-) in the cytosol. Cobinamide adenyltransferase (EC 2.5.1.17), encoded by WEI_RS13140. MetaNetX MNXR81868.
- Adenosyl cobinamide + GTP → Adenosyl cobinamide phosphate + GDP + H+ in the cytosol. Adenosyl cobinamide kinase (GTP) (EC 2.7.1.156), encoded by WEI_RS09960 or (WP_001523939.1 or WEI_RS19370). MetaNetX MNXR85460.
- adenosyl-cobyric acid + D-1-Aminopropan-2-ol O-phosphate + ATP → Adenosyl cobinamide phosphate + ADP + H+ + phosphate in the cytosol. adenosylcobinamide-phosphate synthase (EC 6.3.1.10), encoded by 1169344.3.1901.peg. MetaNetX MNXR469.
- 2 Cob(I)alamin + H+ + NAD+ ⇌ 2 Cob(II)alamin + NADH in the cytosol. NADH cobIIalamin oxidoreductase (EC 1.16.1.4), encoded by WEI_RS09865. MetaNetX MNXR84736.
- S-Adenosyl-L-methionine + cobalt-precorrin 4 → S-Adenosyl-L-homocysteine + cobalt-precorrin 5 + H+ in the cytosol. precorrin-4 C11-methyltransferase (EC 2.1.1.133), no gene assigned. MetaNetX MNXR68568.
- S-Adenosyl-L-methionine + Precorrin 1 ⇌ S-Adenosyl-L-homocysteine + dihydrosirohydrochlorin in the cytosol. S adenosyl L methionine precorrin 1 C methyltransferase, encoded by WEI_RS02560. MetaNetX MNXR6043.
- S-Adenosyl-L-methionine + Uroporphyrinogen III ⇌ S-Adenosyl-L-homocysteine + H+ + Precorrin 1 in the cytosol. S adenosyl L methionine uroporphyrinogen III C methyltransferase, encoded by WEI_RS02560. MetaNetX MNXR5475.
- dihydrosirohydrochlorin + NAD+ → H+ + NADH + sirohydrochlorin in the cytosol. sirohydrochlorin dehydrogenase (NAD) (EC 1.3.1.76, 2.1.1.107), encoded by 1169344.3.4318_1_2.peg or 1169344.3.4318_1_2.peg. MetaNetX MNXR69898.
- Fe2+ + sirohydrochlorin → 3 H+ + Siroheme in the cytosol. sirohydrochlorin ferrochelatase (EC 2.1.1.107, 1.3.1.76, 4.99.1.4), encoded by WEI_RS02560. MetaNetX MNXR69900.
- S-Adenosyl-L-methionine + cobalt-precorrin 5 + H2O → Acetaldehyde + S-Adenosyl-L-homocysteine + cobalt-precorrin 6 + H+ in the cytosol. precorrin-5 C1-methyltransferase (EC 2.1.1.-), no gene assigned. MetaNetX MNXR68569.
- 2 S-Adenosyl-L-methionine + Coproporphyrinogen III → 2 CO2 + 2 5-Deoxyadenosine + 2 L-methionine + Protoporphyrinogen IX in the cytosol. Oxygen Independent coproporphyrinogen-III oxidase (EC 1.3.99.22), encoded by WEI_RS22500. MetaNetX MNXR1273.
- 3 Fumarate + Protoporphyrinogen IX → Protoporphyrin + 3 Succinate in the cytosol. protoporphyrinogen oxidase (anaerobic) (EC 1.3.3.4), encoded by WEI_RS00035. MetaNetX MNXR69778.
- 2 Cob(II)yrinate a,c diamide + NADH → 2 Cob(I)yrinate a,c diamide + H+ + NAD+ in the cytosol. cob(II)yrinic acid a,c-diamide reductase (EC 1.16.8.1), no gene assigned. MetaNetX MNXR71302.
- ATP + Cob(I)yrinate a,c diamide + H+ → Adenosyl cobyrinate diamide + triphosphate(5-) in the cytosol. cob(I)yrinic acid a,c-diamide adenosyltransferase (EC 2.5.1.17), encoded by 1169344.3.2118_29.peg or 1169344.3.2808_30.peg. MetaNetX MNXR82082.
- ATP + L-threonine → ADP + H+ + L-Threonine O-3-phosphate in the cytosol. L threonine kinase (EC 2.7.1.177), no gene assigned. MetaNetX MNXR27465.
- N1-(5-Phospho-alpha-D-ribosyl)-5,6-dimethylbenzimidazole + H2O → phosphate + N1-(alpha-D-ribosyl)-5,6-dimethylbenzimidazole in the cytosol. alpha-ribazole 5-phosphate phosphatase (EC 3.1.3.-), encoded by WEI_RS16270. MetaNetX MNXR4671.

Genes: 1169344.3.2792_35.peg, 1169344.3.1901.peg, WEI_RS09960, WEI_RS19370, WP_001523939.1, 1169344.3.2791_37.peg, WEI_RS13140, WEI_RS09865, WEI_RS22500, 1169344.3.2118_29.peg, 1169344.3.2808_30.peg, WEI_RS02560, WEI_RS00035, WEI_RS16270, 1169344.3.4318_1_2.peg